Sulfur metabolism in Klebsiella pneumoniae UHKPC09
Subsystem of AGORA2 Klebsiella pneumoniae UHKPC09, a genome-scale metabolic model of Klebsiella pneumoniae UHKPC09, version 2.01. It holds 11 reactions and 25 genes.
Reactions are grouped by the subsystem they have in other AGORA2 strains.

1. S-Alkyl-L-cysteine S-oxide alkyl-sulfenate-lyase
   S-Alkyl-L-cysteine S-oxide ⇌ 2-aminoacrylic acid + Alkyl sulfenate  (cytoplasm)
   Genes: HK31_RS00800 or WP_002882943.1 or WP_004150915.1 or WP_004149836.1

2. thiol-containing-reductant:hydroperoxide oxidoreductase
   2 Aryl thiol + Hydroperoxide ⇌ H2O + alcohol + Oxidized thiol-containing reductant (R-S-S-R)  (cytoplasm)
   Genes: WP_002890386.1 or WP_002913805.1 or WP_002906030.1

3. 2-mercaptoethanesulfonate,acetoacetate:NADP+ oxidoreductase
   Acetoacetate + Coenzyme M + NADP+ ⇌ CO2 + NADPH + 2-(2-Oxopropylthio)ethanesulfonate  (cytoplasm)
   Genes: WP_002898019.1

4. S-Methyl-3-phospho-1-thio-D-glycerate phosphohydrolase
   H2O + S-Methyl-3-phospho-1-thio-D-glycerate ⇌ H+ + S-Methyl-1-thio-D-glycerate + phosphate  (cytoplasm)
   Genes: WP_002920257.1 or HK31_RS23015

5. Sulfate adenyltransferase, EC 2.7.7.4
   ATP + GTP + H2O + sulfate → 5-adenylyl sulfate(2-) + GDP + phosphate + Diphosphate  (cytoplasm)
   Genes: (HK31_RS03090 or WP_002915160.1) and HK31_RS03095

6. Taurine dioxygenase, EC 1.14.11.17
   2-Oxoglutarate + O2 + Taurine → Aminoacetaldehyde + CO2 + H+ + Sulfite + Succinate  (cytoplasm)
   Genes: HK31_RS25020

7. sulfite reductase (NADPH2), EC 1.8.1.2
   5 H+ + 3 NADPH + Sulfite → 3 H2O + Hydrogen sulfide + 3 NADP+  (cytoplasm)
   Genes: 1284810.3.4731_14.peg or 1284810.3.4732_15.peg

8. Thiosulfate Sulfurtransferase, EC 2.8.1.1
   hydrogen cyanide + thiosulfate(2-) ⇌ H+ + Sulfite + thiocyanate  (cytoplasm)
   Genes: HK31_RS23195

9. FMN-dependent monooxygenase taurine
   Reduced FMN + O2 + Taurine → Aminoacetaldehyde + FMN + H2O + H+ + Sulfite  (cytoplasm)
   Genes: HK31_RS02905 or HK31_RS06695 or WP_002898293.1 or WP_004151832.1 or WP_002915347.1 or HK31_RS07735

10. AMP,sulfite:thioredoxin-disulfide oxidoreductase(adenosine-5-phosphosulfate-forming), EC 1.8.4.10
   H2O + Phosphoadenosine phosphosulfate + Reduced thioredoxin → AMP + 2 H+ + phosphate + Sulfite + Oxidized thioredoxin  (cytoplasm)
   Genes: HK31_RS03075 and unknown gene

11. Thioredoxin reductase (EC 1.8.1.9)
   H+ + NADPH + Oxidized thioredoxin ⇌ NADP+ + Reduced thioredoxin  (cytoplasm)
   Genes: HK31_RS09525